536232.3 (emmamglass/PATHGENN): Lipoic acid metabolism
Organism: Clostridium botulinum A2 str. Kyoto
3 reactions and 3 genes.
The model file names no subsystems; reactions are grouped by the subsystem or pathway that their identifiers have in BiGG, VMH, KEGG or MetaCyc, so a group may be only a fragment of its pathway.
Identifiers like cby:CLM_1876 are KEGG genes, often of other species, which seem to stand in for this genome's matching genes.

- ATP + (R)-Lipoic acid → PPi + Lipoyl-AMP in the cytosol. ATP:lipoate adenylyltransferase (EC 2.7.7.63), encoded by cby:CLM_1876 or cby:CLM_0820.
- Lipoyl-AMP + Apoprotein ⇌ Protein N6-(lipoyl)lysine + AMP + 2 H+ in the cytosol. rxn07585 (EC 2.7.7.63), encoded by cby:CLM_1876 or cby:CLM_0820.
- Apoprotein + Octanoyl-ACP ⇌ Protein N6-(octanoyl)lysine + H+ + ACP in the cytosol. octanoyl-[acp]:protein N6-octanoyltransferase (EC 2.3.1.181), encoded by bdo:EL88_08185.